199.248 (emmamglass/ProbioticsAndWomensHealth): D-Alanine metabolism
Organism: Campylobacter concisus
3 reactions and 3 genes.
The model file names no subsystems; reactions are grouped by the subsystem or pathway that their identifiers have in BiGG, VMH, KEGG or MetaCyc, so a group may be only a fragment of its pathway.
Identifiers like ccoc:CCON33237_0654 are KEGG genes, often of other species, which seem to stand in for this genome's matching genes.

1. ALAR (rxn38030_c), EC 5.1.1.1
   L-Alanine ⇌ D-Alanine  (cytosol)
   Genes: ccoc:CCON33237_0654

2. D-Alanine Aminotransferase (rxn27774_c), EC 2.6.1.21
   D-Alanine + 2-Oxoglutarate ⇌ D-Glutamate + Pyruvate  (cytosol)
   Genes: ccoc:CCON33237_0773

3. ALAALAr (rxn38070_c), EC 6.3.2.4
   ATP + 2 D-Alanine → ADP + Phosphate + H+ + Ala-Ala  (cytosol)
   Genes: ccoc:CCON33237_1058

Genes: ccoc:CCON33237_0773, ccoc:CCON33237_1058, ccoc:CCON33237_0654